SRR9222438.asm1 (Gibbons-Lab/2021_microbiome_course_data): Histidine metabolism
Organism: an organism or community that the file does not name
14 reactions and 15 genes.
The model file names no subsystems; reactions are grouped by the subsystem or pathway that their identifiers have in BiGG, VMH, KEGG or MetaCyc, so a group may be only a fragment of its pathway.

- Allantoate + H2O <-> (-)-Ureidoglycolate + Urea in the cytosol. Allantoate amidinohydrolase  reversible (EC 3.5.3.4), no gene assigned.
- ATP + Alpha-D-Ribose 5-phosphate <-> AMP + H+ + 5-Phospho-alpha-D-ribose 1-diphosphate in the cytosol. Phosphoribosylpyrophosphate synthetase (EC 2.7.6.1), encoded by k141_13_12 or k141_16_22.
- ATP + 5-Phospho-alpha-D-ribose 1-diphosphate -> Diphosphate + 1-(5-Phosphoribosyl)-ATP in the cytosol. ATP phosphoribosyltransferase (EC 2.4.2.17), encoded by k141_52_63 or (k141_52_62 and k141_52_63).
- H2O + 1-(5-Phosphoribosyl)-ATP -> H+ + Diphosphate + 1-(5-Phosphoribosyl)-AMP in the cytosol. Phosphoribosyl-ATP pyrophosphatase (EC 3.6.1.31), encoded by k141_37_334 or k141_52_64 or k141_52_70.
- H2O + 1-(5-Phosphoribosyl)-AMP -> 1-(5-Phosphoribosyl)-5-[(5-phosphoribosylamino)methylideneamino]imidazole-4-carboxamide in the cytosol. Phosphoribosyl-AMP cyclohydrolase (EC 3.5.4.19), encoded by k141_52_64 or k141_52_70.
- 1-(5-Phosphoribosyl)-5-[(5-phosphoribosylamino)methylideneamino]imidazole-4-carboxamide <-> 5-[(5-phospho-1-deoxyribulos-1-ylamino)methylideneamino]-1-(5-phosphoribosyl)imidazole-4-carboxamide in the cytosol. 1-(5-phosphoribosyl)-5-[(5-phosphoribosylamino)methylideneamino)imidazole-4-carboxamide isomerase (EC 5.3.1.16), encoded by k141_52_68.
- L-Glutamine + 5-[(5-phospho-1-deoxyribulos-1-ylamino)methylideneamino]-1-(5-phosphoribosyl)imidazole-4-carboxamide -> 5-Amino-1-(5-Phospho-D-ribosyl)imidazole-4-carboxamide + D-erythro-1-(Imidazol-4-yl)glycerol 3-phosphate + L-Glutamate + H+ in the cytosol. Imidazole-glycerol-3-phosphate synthase (EC 2.4.2.-, 4.1.3.-), encoded by k141_52_67 or k141_52_69 or (k141_52_67 and k141_52_69).
- D-erythro-1-(Imidazol-4-yl)glycerol 3-phosphate -> H2O + 3-(Imidazol-4-yl)-2-oxopropyl phosphate in the cytosol. Imidazoleglycerol-phosphate dehydratase (EC 4.2.1.19), encoded by k141_52_66.
- L-Glutamate + 3-(Imidazol-4-yl)-2-oxopropyl phosphate -> 2-Oxoglutarate + L-Histidinol phosphate in the cytosol. Histidinol-phosphate transaminase (EC 2.6.1.9), encoded by k141_30_2 or k141_45_66 or k141_52_65 or (k141_52_65 and k141_52_67).
- H2O + L-Histidinol phosphate -> L-Histidinol + Phosphate in the cytosol. Histidinol-phosphatase (EC 3.1.3.15), encoded by k141_47_123 or k141_52_66.
- H2O + L-Histidinol + 2 NAD+ -> 3 H+ + L-Histidine + 2 NADH in the cytosol. Histidinol dehydrogenase, cytosol (EC 1.1.1.23), encoded by k141_52_64.
- H2O + L-Histidinol + 2 NAD+ -> 3 H+ + L-Histidine + 2 NADH in the cytosol. Histidinol dehydrogenase (EC 1.1.1.23), encoded by k141_52_64.
- L-Histidinol + NAD+ <-> H+ + L-histidinal + NADH in the cytosol. Histidinol dehydrogenase step (Histidinal forming), encoded by k141_52_64.
- H2O + L-histidinal + NAD+ -> 2 H+ + L-Histidine + NADH in the cytosol. Histidinol dehydrogenase (histidine forming), encoded by k141_52_64.